One subsystem of AGORA2 Bacillus cereus MSX A12, a genome-scale metabolic model of Bacillus cereus MSX A12, version 2.01: 132 reactions and 35 genes.

1. 2-methylpropionyl-ACPmalonyl-[acyl-carrier-protein] C-acyltransferase (decarboxylating), EC 2.3.1.41
   2-methylpropionyl-ACP,isobutyryl-ACP + H+ + Malonyl-[acyl-carrier protein] → 4-methyl-3-oxo-pentanoyl-ACP + acyl carrier protein + CO2  (cytosol)
   Genes: II7_RS15150 and II7_RS15145

2. 4-methyl-3-oxo-pentanoyl-ACPNADP+ oxidoreductase, EC 1.1.1.100
   4-methyl-3-oxo-pentanoyl-ACP + H+ + NADPH ⇌ 4-methyl-3-hydroxy-pentanoyl-ACP + NADP+  (cytosol)
   Genes: II7_RS08540 or II7_RS11605 or II7_RS03995 or II7_RS20605 or II7_RS02420 or II7_RS25240 or II7_RS01250

3. 3-methylbutanoyl-ACPmalonyl-[acyl-carrier-protein] C-acyltransferase (decarboxylating), EC 2.3.1.41
   3-methylbutanoyl-ACP,isovaleryl-ACP + H+ + Malonyl-[acyl-carrier protein] → 5-methyl-3-oxo-hexanoyl-ACP + acyl carrier protein + CO2  (cytosol)
   Genes: II7_RS15145 and II7_RS15150

4. 5-methyl-3-oxo-hexanoyl-ACPNADP+ oxidoreductase, EC 1.1.1.100
   5-methyl-3-oxo-hexanoyl-ACP + H+ + NADPH ⇌ 5-methyl-3-hydroxy-hexanoyl-ACP + NADP+  (cytosol)
   Genes: II7_RS08540 or II7_RS11605 or II7_RS03995 or II7_RS20605 or II7_RS01250 or II7_RS25240 or II7_RS02420

5. 5-methyl-3-hydroxy-hexanoyl-ACP hydro-lyase, EC 4.2.1.59
   5-methyl-3-hydroxy-hexanoyl-ACP → 5-methyl-trans-hex-2-enoyl-ACP + H2O  (cytosol)

6. 5-methyl-trans-hex-2-enoyl-ACPNAD+ oxidoreductase (A-specific), EC 1.3.1.9
   5-methyl-trans-hex-2-enoyl-ACP + H+ + NADH → 5-methyl-hexanoyl-ACP + NAD+  (cytosol)
   Genes: II7_RS14930

7. 5-methyl-hexanoyl-ACPmalonyl-[acyl-carrier-protein] C-acyltransferase (decarboxylating), EC 2.3.1.41
   5-methyl-hexanoyl-ACP + H+ + Malonyl-[acyl-carrier protein] → 7-methyl-3-oxo-octanoyl-ACP + acyl carrier protein + CO2  (cytosol)
   Genes: II7_RS15150 and II7_RS15145

8. 7-methyl-3-oxo-octanoyl-ACPNADP+ oxidoreductase, EC 1.1.1.100
   7-methyl-3-oxo-octanoyl-ACP + H+ + NADPH ⇌ 7-methyl-3-hydroxy-octanoyl-ACP + NADP+  (cytosol)
   Genes: II7_RS25240 or II7_RS01250 or II7_RS02420 or II7_RS20605 or II7_RS03995 or II7_RS11605 or II7_RS08540

9. 7-methyl-3-hydroxy-octanoyl-ACP hydro-lyase, EC 4.2.1.59
   7-methyl-3-hydroxy-octanoyl-ACP → 7-methyl-trans-oct-2-enoyl-ACP + H2O  (cytosol)

10. 7-methyl-trans-oct-2-enoyl-ACPNAD+ oxidoreductase (A-specific), EC 1.3.1.9
   7-methyl-trans-oct-2-enoyl-ACP + H+ + NADH → 7-methyl-octanoyl-ACP + NAD+  (cytosol)
   Genes: II7_RS14930

11. 7-methyl-octanoyl-ACPmalonyl-[acyl-carrier-protein] C-acyltransferase (decarboxylating), EC 2.3.1.41
   7-methyl-octanoyl-ACP + H+ + Malonyl-[acyl-carrier protein] → 9-methyl-3-oxo-decanoyl-ACP + acyl carrier protein + CO2  (cytosol)
   Genes: II7_RS15150 and II7_RS15145

12. 9-methyl-3-oxo-decanoyl-ACPNADP+ oxidoreductase, EC 1.1.1.100
   9-methyl-3-oxo-decanoyl-ACP + H+ + NADPH ⇌ 9-methyl-3-hydroxy-decanoyl-ACP + NADP+  (cytosol)
   Genes: II7_RS03995 or II7_RS20605 or II7_RS25240 or II7_RS01250 or II7_RS02420 or II7_RS08540 or II7_RS11605

13. 9-methyl-3-hydroxy-decanoyl-ACP hydro-lyase, EC 4.2.1.59
   9-methyl-3-hydroxy-decanoyl-ACP → 9-methyl-trans-dec-2-enoyl-ACP + H2O  (cytosol)

14. 9-methyl-trans-dec-2-enoyl-ACPNAD+ oxidoreductase (A-specific), EC 1.3.1.9
   9-methyl-trans-dec-2-enoyl-ACP + H+ + NADH → 9-methyl-decanoyl-ACP + NAD+  (cytosol)
   Genes: II7_RS14930

15. 9-methyl-decanoyl-ACPmalonyl-[acyl-carrier-protein] C-acyltransferase (decarboxylating), EC 2.3.1.41
   9-methyl-decanoyl-ACP + H+ + Malonyl-[acyl-carrier protein] → 11-methyl-3-oxo-dodecanoyl-ACP + acyl carrier protein + CO2  (cytosol)
   Genes: II7_RS15150 and II7_RS15145

16. 11-methyl-3-oxo-dodecanoyl-ACPNADP+ oxidoreductase, EC 1.1.1.100
   11-methyl-3-oxo-dodecanoyl-ACP + H+ + NADPH ⇌ 11-methyl-3-hydroxy-dodecanoyl-ACP + NADP+  (cytosol)
   Genes: II7_RS08540 or II7_RS11605 or II7_RS03995 or II7_RS20605 or II7_RS25240 or II7_RS01250 or II7_RS02420

17. 11-methyl-3-hydroxy-dodecanoyl-ACP hydro-lyase, EC 4.2.1.59
   11-methyl-3-hydroxy-dodecanoyl-ACP → 11-methyl-trans-dodec-2-enoyl-ACP + H2O  (cytosol)

18. 11-methyl-trans-dodec-2-enoyl-ACPNAD+ oxidoreductase (A-specific), EC 1.3.1.9
   11-methyl-trans-dodec-2-enoyl-ACP + H+ + NADH → 11-methyl-dodecanoyl-ACP + NAD+  (cytosol)
   Genes: II7_RS14930

19. 11-methyl-dodecanoyl-ACPmalonyl-[acyl-carrier-protein] C-acyltransferase (decarboxylating), EC 2.3.1.41
   11-methyl-dodecanoyl-ACP + H+ + Malonyl-[acyl-carrier protein] → 13-methyl-3-oxo-tetra-decanoyl-ACP + acyl carrier protein + CO2  (cytosol)
   Genes: II7_RS15150 and II7_RS15145

20. 13-methyl-3-oxo-tetra-decanoyl-ACPNADP+ oxidoreductase, EC 1.1.1.100
   13-methyl-3-oxo-tetra-decanoyl-ACP + H+ + NADPH ⇌ 13-methyl-3-hydroxy-tetra-decanoyl-ACP + NADP+  (cytosol)
   Genes: II7_RS11605 or II7_RS08540 or II7_RS25240 or II7_RS01250 or II7_RS02420 or II7_RS20605 or II7_RS03995

21. 13-methyl-3-hydroxy-tetra-decanoyl-ACP hydro-lyase, EC 4.2.1.59
   13-methyl-3-hydroxy-tetra-decanoyl-ACP → 13-methyl-trans-tetra-dec-2-enoyl-ACP + H2O  (cytosol)

22. 13-methyl-trans-tetra-dec-2-enoyl-ACPNAD+ oxidoreductase (A-specific), EC 1.3.1.9
   13-methyl-trans-tetra-dec-2-enoyl-ACP + H+ + NADH → 13-methyl-tetra-decanoyl-ACP + NAD+  (cytosol)
   Genes: II7_RS14930

23. 13-methyl-tetra-decanoyl-ACPmalonyl-[acyl-carrier-protein] C-acyltransferase (decarboxylating), EC 2.3.1.41
   13-methyl-tetra-decanoyl-ACP + H+ + Malonyl-[acyl-carrier protein] → 15-methyl-3-oxo-hexa-decanoyl-ACP + acyl carrier protein + CO2  (cytosol)
   Genes: II7_RS15150 and II7_RS15145

24. 15-methyl-3-oxo-hexa-decanoyl-ACPNADP+ oxidoreductase, EC 1.1.1.100
   15-methyl-3-oxo-hexa-decanoyl-ACP + H+ + NADPH ⇌ 15-methyl-3-hydroxy-hexa-decanoyl-ACP + NADP+  (cytosol)
   Genes: II7_RS01250 or II7_RS25240 or II7_RS02420 or II7_RS20605 or II7_RS03995 or II7_RS11605 or II7_RS08540

25. 15-methyl-3-hydroxy-hexa-decanoyl-ACP hydro-lyase, EC 4.2.1.59
   15-methyl-3-hydroxy-hexa-decanoyl-ACP → 15-methyl-trans-hexa-dec-2-enoyl-ACP + H2O  (cytosol)

26. 15-methyl-trans-hexa-dec-2-enoyl-ACPNAD+ oxidoreductase (A-specific), EC 1.3.1.9
   15-methyl-trans-hexa-dec-2-enoyl-ACP + H+ + NADH → 15-methyl-hexa-decanoyl-ACP + NAD+  (cytosol)
   Genes: II7_RS14930

27. 4-methyl-3-oxo-hexanoyl-ACPmalonyl-[acyl-carrier-protein] C-acyltransferase (decarboxylating), EC 2.3.1.41
   2-methylbutanoyl-ACP,2-methylbutyryl-ACP + H+ + Malonyl-[acyl-carrier protein] → 4-methyl-3-oxo-hexanoyl-ACP + acyl carrier protein + CO2  (cytosol)
   Genes: II7_RS15150 and II7_RS15145

28. 4-methyl-3-oxo-hexanoyl-ACPNADP+ oxidoreductase, EC 1.1.1.100
   4-methyl-3-oxo-hexanoyl-ACP + H+ + NADPH ⇌ 4-methyl-3-hydroxy-hexanoyl-ACP + NADP+  (cytosol)
   Genes: II7_RS03995 or II7_RS20605 or II7_RS01250 or II7_RS25240 or II7_RS02420 or II7_RS11605 or II7_RS08540

29. 4-methyl-3-hydroxy-hexanoyl-ACP hydro-lyase, EC 4.2.1.59
   4-methyl-3-hydroxy-hexanoyl-ACP → 4-methyl-trans-hex-2-enoyl-ACP + H2O  (cytosol)

30. 4-methyl-trans-hex-2-enoyl-ACPNAD+ oxidoreductase (A-specific), EC 1.3.1.9
   4-methyl-trans-hex-2-enoyl-ACP + H+ + NADH → 4-methyl-hexanoyl-ACP + NAD+  (cytosol)
   Genes: II7_RS14930

31. 4-methyl-hexanoyl-ACPmalonyl-[acyl-carrier-protein] C-acyltransferase (decarboxylating), EC 2.3.1.41
   4-methyl-hexanoyl-ACP + H+ + Malonyl-[acyl-carrier protein] → 6-methyl-3-oxo-octanoyl-ACP + acyl carrier protein + CO2  (cytosol)
   Genes: II7_RS15150 and II7_RS15145

32. 6-methyl-3-oxo-octanoyl-ACPNADP+ oxidoreductase, EC 1.1.1.100
   6-methyl-3-oxo-octanoyl-ACP + H+ + NADPH ⇌ 6-methyl-3-hydroxy-octanoyl-ACP + NADP+  (cytosol)
   Genes: II7_RS25240 or II7_RS01250 or II7_RS02420 or II7_RS03995 or II7_RS20605 or II7_RS11605 or II7_RS08540

33. 6-methyl-3-hydroxy-octanoyl-ACP hydro-lyase, EC 4.2.1.59
   6-methyl-3-hydroxy-octanoyl-ACP → 6-methyl-trans-oct-2-enoyl-ACP + H2O  (cytosol)

34. 6-methyl-trans-oct-2-enoyl-ACPNAD+ oxidoreductase (A-specific), EC 1.3.1.9
   6-methyl-trans-oct-2-enoyl-ACP + H+ + NADH → 6-methyl-octanoyl-ACP + NAD+  (cytosol)
   Genes: II7_RS14930

35. 6-methyl-octanoyl-ACPmalonyl-[acyl-carrier-protein] C-acyltransferase (decarboxylating), EC 2.3.1.41
   6-methyl-octanoyl-ACP + H+ + Malonyl-[acyl-carrier protein] → 8-methyl-3-oxo-decanoyl-ACP + acyl carrier protein + CO2  (cytosol)
   Genes: II7_RS15145 and II7_RS15150

36. 8-methyl-3-oxo-decanoyl-ACPNADP+ oxidoreductase, EC 1.1.1.100
   8-methyl-3-oxo-decanoyl-ACP + H+ + NADPH ⇌ 8-methyl-3-hydroxy-decanoyl-ACP + NADP+  (cytosol)
   Genes: II7_RS25240 or II7_RS02420 or II7_RS01250 or II7_RS03995 or II7_RS20605 or II7_RS11605 or II7_RS08540

37. 8-methyl-3-hydroxy-decanoyl-ACP hydro-lyase, EC 4.2.1.59
   8-methyl-3-hydroxy-decanoyl-ACP → 8-methyl-trans-dec-2-enoyl-ACP + H2O  (cytosol)

38. 8-methyl-trans-dec-2-enoyl-ACPNAD+ oxidoreductase (A-specific), EC 1.3.1.9
   8-methyl-trans-dec-2-enoyl-ACP + H+ + NADH → 8-methyl-decanoyl-ACP + NAD+  (cytosol)
   Genes: II7_RS14930

39. 8-methyl-decanoyl-ACPmalonyl-[acyl-carrier-protein] C-acyltransferase (decarboxylating), EC 2.3.1.41
   8-methyl-decanoyl-ACP + H+ + Malonyl-[acyl-carrier protein] → 10-methyl-3-oxo-dodecanoyl-ACP + acyl carrier protein + CO2  (cytosol)
   Genes: II7_RS15145 and II7_RS15150

40. 10-methyl-3-oxo-dodecanoyl-ACPNADP+ oxidoreductase, EC 1.1.1.100
   10-methyl-3-oxo-dodecanoyl-ACP + H+ + NADPH ⇌ 10-methyl-3-hydroxy-dodecanoyl-ACP + NADP+  (cytosol)
   Genes: II7_RS08540 or II7_RS11605 or II7_RS25240 or II7_RS01250 or II7_RS02420 or II7_RS03995 or II7_RS20605

41. 10-methyl-3-hydroxy-dodecanoyl-ACP hydro-lyase, EC 4.2.1.59
   10-methyl-3-hydroxy-dodecanoyl-ACP → 10-methyl-trans-dodec-2-enoyl-ACP + H2O  (cytosol)

42. 10-methyl-trans-dodec-2-enoyl-ACPNAD+ oxidoreductase (A-specific), EC 1.3.1.9
   10-methyl-trans-dodec-2-enoyl-ACP + H+ + NADH → 10-methyl-dodecanoyl-ACP + NAD+  (cytosol)
   Genes: II7_RS14930

43. 10-methyl-dodecanoyl-ACPmalonyl-[acyl-carrier-protein] C-acyltransferase (decarboxylating), EC 2.3.1.41
   10-methyl-dodecanoyl-ACP + H+ + Malonyl-[acyl-carrier protein] → 12-methyl-3-oxo-tetra-decanoyl-ACP + acyl carrier protein + CO2  (cytosol)
   Genes: II7_RS15145 and II7_RS15150

44. 12-methyl-3-oxo-tetra-decanoyl-ACPNADP+ oxidoreductase, EC 1.1.1.100
   12-methyl-3-oxo-tetra-decanoyl-ACP + H+ + NADPH ⇌ 12-methyl-3-hydroxy-tetra-decanoyl-ACP + NADP+  (cytosol)
   Genes: II7_RS03995 or II7_RS20605 or II7_RS01250 or II7_RS25240 or II7_RS02420 or II7_RS08540 or II7_RS11605

45. 12-methyl-3-hydroxy-tetra-decanoyl-ACP hydro-lyase, EC 4.2.1.59
   12-methyl-3-hydroxy-tetra-decanoyl-ACP → 12-methyl-trans-tetra-dec-2-enoyl-ACP + H2O  (cytosol)

46. 12-methyl-trans-tetra-dec-2-enoyl-ACPNAD+ oxidoreductase (A-specific), EC 1.3.1.9
   12-methyl-trans-tetra-dec-2-enoyl-ACP + H+ + NADH → 12-methyl-tetra-decanoyl-ACP + NAD+  (cytosol)
   Genes: II7_RS14930

47. 12-methyl-tetra-decanoyl-ACPmalonyl-[acyl-carrier-protein] C-acyltransferase (decarboxylating), EC 2.3.1.41
   12-methyl-tetra-decanoyl-ACP + H+ + Malonyl-[acyl-carrier protein] → 14-methyl-3-oxo-hexa-decanoyl-ACP + acyl carrier protein + CO2  (cytosol)
   Genes: II7_RS15145 and II7_RS15150

48. 14-methyl-3-oxo-hexa-decanoyl-ACPNADP+ oxidoreductase, EC 1.1.1.100
   14-methyl-3-oxo-hexa-decanoyl-ACP + H+ + NADPH ⇌ 14-methyl-3-hydroxy-hexa-decanoyl-ACP + NADP+  (cytosol)
   Genes: II7_RS08540 or II7_RS11605 or II7_RS01250 or II7_RS25240 or II7_RS02420 or II7_RS03995 or II7_RS20605

49. 14-methyl-3-hydroxy-hexa-decanoyl-ACP hydro-lyase, EC 4.2.1.59
   14-methyl-3-hydroxy-hexa-decanoyl-ACP → 14-methyl-trans-hexa-dec-2-enoyl-ACP + H2O  (cytosol)

50. 14-methyl-trans-hexa-dec-2-enoyl-ACPNAD+ oxidoreductase (A-specific), EC 1.3.1.9
   14-methyl-trans-hexa-dec-2-enoyl-ACP + H+ + NADH → 14-methyl-hexa-decanoyl-ACP + NAD+  (cytosol)
   Genes: II7_RS14930

51. 10-methyl-trans-undec-2-enoyl-ACPNAD+ oxidoreductase (A-specific), EC 1.3.1.9
   10-methyl-trans-undec-2-enoyl-ACP + H+ + NADH → 10-methyl-undecanoyl-ACP + NAD+  (cytosol)
   Genes: II7_RS14930

52. 10-methyl-undecanoyl-ACPmalonyl-[acyl-carrier-protein] C-acyltransferase (decarboxylating), EC 2.3.1.41
   10-methyl-undecanoyl-ACP + H+ + Malonyl-[acyl-carrier protein] → 12-methyl-3-oxo-tridecanoyl-ACP + acyl carrier protein + CO2  (cytosol)
   Genes: II7_RS15150 and II7_RS15145

53. 12-methyl-3-oxo-tridecanoyl-ACPNADP+ oxidoreductase, EC 1.1.1.100
   12-methyl-3-oxo-tridecanoyl-ACP + H+ + NADPH ⇌ 12-methyl-3-hydroxy-tridecanoyl-ACP + NADP+  (cytosol)
   Genes: II7_RS11605 or II7_RS08540 or II7_RS20605 or II7_RS03995 or II7_RS25240 or II7_RS02420 or II7_RS01250

54. 12-methyl-trans-tridec-2-enoyl-ACPNAD+ oxidoreductase (A-specific), EC 1.3.1.9
   12-methyl-trans-tridec-2-enoyl-ACP + H+ + NADH → 12-methyl-tridecanoyl-ACP + NAD+  (cytosol)
   Genes: II7_RS14930

55. 12-methyl-tridecanoyl-ACPmalonyl-[acyl-carrier-protein] C-acyltransferase (decarboxylating), EC 2.3.1.41
   12-methyl-tridecanoyl-ACP + H+ + Malonyl-[acyl-carrier protein] → 14-methyl-3-oxo-pentadecanoyl-ACP + acyl carrier protein + CO2  (cytosol)
   Genes: II7_RS15150 and II7_RS15145

56. 14-methyl-3-oxo-pentadecanoyl-ACPNADP+ oxidoreductase, EC 1.1.1.100
   14-methyl-3-oxo-pentadecanoyl-ACP + H+ + NADPH ⇌ 14-methyl-3-hydroxy-pentadecanoyl-ACP + NADP+  (cytosol)
   Genes: II7_RS25240 or II7_RS02420 or II7_RS01250 or II7_RS20605 or II7_RS03995 or II7_RS11605 or II7_RS08540

57. 14-methyl-trans-pentadec-2-enoyl-ACPNAD+ oxidoreductase (A-specific), EC 1.3.1.9
   14-methyl-trans-pentadec-2-enoyl-ACP + H+ + NADH → 14-methyl-pentadecanoyl-ACP + NAD+  (cytosol)
   Genes: II7_RS14930

58. 4-methyl-trans-pent-2-enoyl-ACPNAD+ oxidoreductase (A-specific), EC 1.3.1.9
   4-methyl-trans-pent-2-enoyl-ACP + H+ + NADH → 4-methyl-pentanoyl-ACP + NAD+  (cytosol)
   Genes: II7_RS14930

59. 4-methyl-pentanoyl-ACPmalonyl-[acyl-carrier-protein] C-acyltransferase (decarboxylating), EC 2.3.1.41
   4-methyl-pentanoyl-ACP + H+ + Malonyl-[acyl-carrier protein] → 6-methyl-3-oxo-heptanoyl-ACP + acyl carrier protein + CO2  (cytosol)
   Genes: II7_RS15145 and II7_RS15150

60. 6-methyl-3-oxo-heptanoyl-ACPNADP+ oxidoreductase, EC 1.1.1.100
   6-methyl-3-oxo-heptanoyl-ACP + H+ + NADPH ⇌ 6-methyl-3-hydroxy-heptanoyl-ACP + NADP+  (cytosol)
   Genes: II7_RS11605 or II7_RS08540 or II7_RS02420 or II7_RS25240 or II7_RS01250 or II7_RS03995 or II7_RS20605

61. 6-methyl-trans-hept-2-enoyl-ACPNAD+ oxidoreductase (A-specific), EC 1.3.1.9
   6-methyl-trans-hept-2-enoyl-ACP + H+ + NADH → 6-methyl-heptanoyl-ACP + NAD+  (cytosol)
   Genes: II7_RS14930

62. 6-methyl-heptanoyl-ACPmalonyl-[acyl-carrier-protein] C-acyltransferase (decarboxylating), EC 2.3.1.41
   6-methyl-heptanoyl-ACP + H+ + Malonyl-[acyl-carrier protein] → 8-methyl-3-oxo-nonanoyl-ACP + acyl carrier protein + CO2  (cytosol)
   Genes: II7_RS15145 and II7_RS15150

63. 8-methyl-3-oxo-nonanoyl-ACPNADP+ oxidoreductase, EC 1.1.1.100
   8-methyl-3-oxo-nonanoyl-ACP + H+ + NADPH ⇌ 8-methyl-3-hydroxy-nonanoyl-ACP + NADP+  (cytosol)
   Genes: II7_RS11605 or II7_RS08540 or II7_RS03995 or II7_RS20605 or II7_RS01250 or II7_RS25240 or II7_RS02420

64. 8-methyl-trans-non-2-enoyl-ACPNAD+ oxidoreductase (A-specific), EC 1.3.1.9
   8-methyl-trans-non-2-enoyl-ACP + H+ + NADH → 8-methyl-nonanoyl-ACP + NAD+  (cytosol)
   Genes: II7_RS14930

65. 8-methyl-nonanoyl-ACPmalonyl-[acyl-carrier-protein] C-acyltransferase (decarboxylating), EC 2.3.1.41
   8-methyl-nonanoyl-ACP + H+ + Malonyl-[acyl-carrier protein] → 10-methyl-3-oxo-undecanoyl-ACP + acyl carrier protein + CO2  (cytosol)
   Genes: II7_RS15150 and II7_RS15145

66. 10-methyl-3-oxo-undecanoyl-ACPNADP+ oxidoreductase, EC 1.1.1.100
   10-methyl-3-oxo-undecanoyl-ACP + H+ + NADPH ⇌ 10-methyl-3-hydroxy-undecanoyl-ACP + NADP+  (cytosol)
   Genes: II7_RS08540 or II7_RS11605 or II7_RS25240 or II7_RS01250 or II7_RS02420 or II7_RS03995 or II7_RS20605

67. 3-hydroxyacyl-CoA dehydratase (3-hydroxyisobutyryl-CoA), EC 4.2.1.17
   2-Methylprop-2-enoyl-CoA + H2O → (S)-3-Hydroxyisobutyryl-CoA  (cytosol)
   Genes: WP_000454172.1 or II7_RS20110 or WP_000914181.1 or WP_000911295.1 or WP_000025005.1

68. 3-hydroxyacyl-CoA ((R)-3-hydroxybutanoyl-CoA), EC 4.2.1.55
   (R)-3-hydroxybutanoyl-CoA(4-) ⇌ crotonoyl-CoA(4-) + H2O  (cytosol)
   Genes: II7_RS16450 or WP_001067916.1 or II7_RS14495 or WP_000939790.1

69. 3-hydroxyacyl-CoA dehydratase (3-hydroxybutanoyl-CoA), EC 4.2.1.17
   (S)-3-hydroxybutanoyl-CoA(4-) ⇌ crotonoyl-CoA(4-) + H2O  (cytosol)
   Genes: WP_000454172.1 or II7_RS20110 or WP_000911295.1 or WP_000914181.1 or WP_000025005.1

70. 2-Methylprop-2-enoyl-CoA (2-Methylbut-2-enoyl-CoA), EC 4.2.1.17
   2-methylcrotonoyl-CoA(4-) + H2O ⇌ (2S,3S)-3-hydroxy-2-methylbutanoyl-CoA(4-)  (cytosol)
   Genes: (II7_RS20110 or WP_000025005.1 or WP_000911295.1 or WP_000914181.1 or WP_000454172.1) or II7_RS24045

71. 3-hydroxyacyl-CoA dehydrogenase (2-Methylacetoacetyl-CoA), EC 1.1.1.35
   (2S,3S)-3-hydroxy-2-methylbutanoyl-CoA(4-) + NAD+ ⇌ 2-methylacetoacetyl-CoA(4-) + H+ + NADH  (cytosol)
   Genes: (II7_RS24045 and (II7_RS24045 or WP_000486345.1)) or (II7_RS24045 or WP_000486345.1)

72. Fatty-Acid- Coenzyme A Ligase (Tetradecanoate), EC 6.2.1.3
   ATP + CoA + tetradecanoate (n-C14:0) → AMP + Diphosphate + Tetradecanoyl-CoA (n-C14:0CoA)  (cytosol)
   Genes: II7_RS03605 or WP_000980169.1 or WP_001055180.1 or II7_RS22300 or WP_000281994.1 or WP_000414713.1 or II7_RS26220 or II7_RS20120 or II7_RS15570 or II7_RS04615 or II7_RS16530

73. C160 Fatty Acid Activation, EC 6.2.1.3
   ATP + CoA + Hexadecanoate (n-C16:0) → AMP + Palmitoyl-CoA (n-C16:0CoA) + Diphosphate  (cytosol)
   Genes: (WP_000281994.1 or WP_000414713.1 or II7_RS20120 or II7_RS26220 or II7_RS04615 or II7_RS16530 or II7_RS15570 or WP_000980169.1 or II7_RS03605 or II7_RS22300 or WP_001055180.1) or II7_RS09050

74. Fatty-Acid- Coenzyme A Ligase (Hexadecenoate)
   ATP + CoA + Hexadecenoate (n-C16:1) ⇌ AMP + Hexadecenoyl-CoA (n-C16:1CoA) + Diphosphate  (cytosol)
   Genes: II7_RS20120 or WP_000414713.1 or WP_000281994.1 or II7_RS26220 or II7_RS15570 or II7_RS16530 or II7_RS04615 or II7_RS03605 or WP_000980169.1 or WP_001055180.1 or II7_RS22300

75. C180 Fatty Acid Activation, EC 6.2.1.3
   ATP + CoA + octadecanoate (n-C18:0) → AMP + Diphosphate + Stearoyl-CoA (n-C18:0CoA)  (cytosol)
   Genes: II7_RS03605 or WP_000980169.1 or WP_001055180.1 or II7_RS22300 or WP_000281994.1 or WP_000414713.1 or II7_RS20120 or II7_RS26220 or II7_RS15570 or II7_RS04615 or II7_RS16530

76. C181 Fatty Acid Activation, EC 6.2.1.3
   ATP + CoA + octadecenoate (n-C18:1) → AMP + Octadecenoyl-CoA (n-C18:1CoA) + Diphosphate  (cytosol)
   Genes: II7_RS03605 or WP_000980169.1 or WP_001055180.1 or II7_RS22300 or WP_000281994.1 or WP_000414713.1 or II7_RS26220 or II7_RS20120 or II7_RS15570 or II7_RS16530 or II7_RS04615

77. fatty-acid--CoA ligase (ANTEISO15), EC 6.2.1.3
   ATP + CoA + Fatty acid (Anteiso-C15:0) ⇌ fa4coa,Anteiso-C15:0 CoA Anteisopentadecanoyl-CoA + AMP + Diphosphate  (cytosol)
   Genes: II7_RS16530 or II7_RS04615 or II7_RS15570 or WP_000414713.1 or WP_000281994.1 or II7_RS20120 or II7_RS26220 or II7_RS22300 or WP_001055180.1 or WP_000980169.1 or II7_RS03605

78. fatty-acid--CoA ligase (ANTEISO17), EC 6.2.1.3
   ATP + CoA + Fatty acid (Anteiso-C17:0) ⇌ fa12coa,Anteiso-C17:0 CoA Anteisoheptadecanoyl-CoA + AMP + Diphosphate  (cytosol)
   Genes: WP_000414713.1 or WP_000281994.1 or II7_RS26220 or II7_RS20120 or II7_RS15570 or II7_RS16530 or II7_RS04615 or II7_RS03605 or WP_000980169.1 or WP_001055180.1 or II7_RS22300

79. fatty-acid--CoA ligase (ISO14), EC 6.2.1.3
   ATP + CoA + Fatty acid (Iso-C14:0) ⇌ AMP + fa1coa,Iso-C14:0 CoA Isotetradecanoyl-CoA + Diphosphate  (cytosol)
   Genes: WP_000980169.1 or II7_RS03605 or II7_RS22300 or WP_001055180.1 or WP_000281994.1 or WP_000414713.1 or II7_RS20120 or II7_RS26220 or II7_RS15570 or II7_RS04615 or II7_RS16530

80. fatty-acid--CoA ligase (ISO15), EC 6.2.1.3
   ATP + CoA + Fatty acid (Iso-C15:0) ⇌ AMP + fa3coa,Iso-C15:0 CoA Isopentadecanoyl-CoA + Diphosphate  (cytosol)
   Genes: WP_000414713.1 or WP_000281994.1 or II7_RS20120 or II7_RS26220 or II7_RS15570 or II7_RS16530 or II7_RS04615 or WP_000980169.1 or II7_RS03605 or II7_RS22300 or WP_001055180.1

81. fatty-acid--CoA ligase (ISO16), EC 6.2.1.3
   ATP + CoA + Fatty acid (iso-C16:0) ⇌ AMP + fa6coa,Iso-C16:0 CoA Isohexadecanoyl-CoA + Diphosphate  (cytosol)
   Genes: II7_RS16530 or II7_RS04615 or II7_RS15570 or WP_000414713.1 or WP_000281994.1 or II7_RS26220 or II7_RS20120 or WP_001055180.1 or II7_RS22300 or II7_RS03605 or WP_000980169.1

82. fatty-acid--CoA ligase (ISO17), EC 6.2.1.3
   ATP + CoA + Fatty acid (Iso-C17:0) ⇌ AMP + fa11coa, Iso-C17:0 CoA Isoheptadecanoyl-CoA + Diphosphate  (cytosol)
   Genes: WP_000980169.1 or II7_RS03605 or II7_RS22300 or WP_001055180.1 or WP_000414713.1 or WP_000281994.1 or II7_RS26220 or II7_RS20120 or II7_RS15570 or II7_RS16530 or II7_RS04615

83. 3-hydroxyacyl-CoA dehydrogenase (acetoacetyl-CoA), EC 1.1.1.35
   Acetoacetyl-CoA + H+ + NADH ⇌ (S)-3-hydroxybutanoyl-CoA(4-) + NAD+  (cytosol)
   Genes: (II7_RS24045 and (II7_RS24045 or WP_000486345.1)) or (WP_000486345.1 or II7_RS24045)

84. 3-hydroxyacyl-CoA dehydrogenase (3-oxohexanoyl-CoA), EC 1.1.1.35
   3-Oxohexanoyl-CoA + H+ + NADH ⇌ (S)-3-Hydroxyhexanoyl-CoA + NAD+  (cytosol)
   Genes: (II7_RS24045 and (WP_000486345.1 or II7_RS24045)) or (WP_000486345.1 or II7_RS24045)

85. 3-hydroxyacyl-CoA dehydrogenase (3-oxooctanoyl-CoA), EC 1.1.1.35
   3-Oxooctanoyl-CoA + H+ + NADH ⇌ (S)-3-Hydroxyoctanoyl-CoA + NAD+  (cytosol)
   Genes: (II7_RS24045 and (II7_RS24045 or WP_000486345.1)) or (II7_RS24045 or WP_000486345.1)

86. 3-hydroxyacyl-CoA dehydratase (3-hydroxyoctanoyl-CoA), EC 4.2.1.17
   (S)-3-Hydroxyoctanoyl-CoA ⇌ H2O + trans-Oct-2-enoyl-CoA  (cytosol)
   Genes: WP_000454172.1 or WP_000025005.1 or WP_000911295.1 or WP_000914181.1 or II7_RS20110

87. 3-hydroxyacyl-CoA dehydrogenase (3-oxodecanoyl-CoA), EC 1.1.1.35
   3-Oxodecanoyl-CoA + H+ + NADH ⇌ (S)-3-Hydroxydecanoyl-CoA + NAD+  (cytosol)
   Genes: (II7_RS24045 and (II7_RS24045 or WP_000486345.1)) or (II7_RS24045 or WP_000486345.1)

88. 3-hydroxyacyl-CoA dehydratase (3-hydroxydecanoyl-CoA), EC 4.2.1.17
   (S)-3-Hydroxydecanoyl-CoA ⇌ trans-Dec-2-enoyl-CoA + H2O  (cytosol)
   Genes: WP_000454172.1 or II7_RS20110 or WP_000025005.1 or WP_000911295.1 or WP_000914181.1

89. 3-hydroxyacyl-CoA dehydrogenase (3-oxododecanoyl-CoA), EC 1.1.1.35
   3-Oxododecanoyl-CoA + H+ + NADH ⇌ (S)-3-Hydroxydodecanoyl-CoA + NAD+  (cytosol)
   Genes: ((II7_RS24045 or WP_000486345.1) and II7_RS24045) or (WP_000486345.1 or II7_RS24045)

90. 3-hydroxyacyl-CoA dehydratase (3-hydroxydodecanoyl-CoA), EC 4.2.1.17
   (S)-3-Hydroxydodecanoyl-CoA ⇌ trans-Dodec-2-enoyl-CoA + H2O  (cytosol)
   Genes: II7_RS20110 or WP_000911295.1 or WP_000914181.1 or WP_000025005.1 or WP_000454172.1

91. 3-hydroxyacyl-CoA dehydrogenase (3-oxotetradecanoyl-CoA), EC 1.1.1.35
   3-Oxotetradecanoyl-CoA + H+ + NADH ⇌ (S)-3-Hydroxytetradecanoyl-CoA + NAD+  (cytosol)
   Genes: (II7_RS24045 and (WP_000486345.1 or II7_RS24045)) or (WP_000486345.1 or II7_RS24045)

92. 3-hydroxyacyl-CoA dehydratase (3-hydroxytetradecanoyl-CoA), EC 4.2.1.17
   (S)-3-Hydroxytetradecanoyl-CoA ⇌ H2O + trans-Tetradec-2-enoyl-CoA  (cytosol)
   Genes: WP_000025005.1 or WP_000914181.1 or WP_000911295.1 or II7_RS20110 or WP_000454172.1

93. 3-hydroxyacyl-CoA dehydrogenase (3-oxohexadecanoyl-CoA), EC 1.1.1.35
   3-oxopalmitoyl-CoA(4-) + H+ + NADH ⇌ (S)-3-Hydroxyhexadecanoyl-CoA + NAD+  (cytosol)
   Genes: ((WP_000486345.1 or II7_RS24045) and II7_RS24045) or (II7_RS24045 or WP_000486345.1)

94. 3-hydroxyacyl-CoA dehydratase (3-hydroxyhexadecanoyl-CoA), EC 4.2.1.17
   (S)-3-Hydroxyhexadecanoyl-CoA ⇌ H2O + trans-Hexadec-2-enoyl-CoA  (cytosol)
   Genes: WP_000454172.1 or II7_RS20110 or WP_000025005.1 or WP_000914181.1 or WP_000911295.1

95. 3-hydroxyadipyl-CoA dehydrogenase (NADH), EC 1.1.1.35
   (3S)-3-Hydroxyadipyl-CoA + NAD+ → H+ + NADH + 3-Oxoadipyl-CoA  (cytosol)
   Genes: (II7_RS24045 and (II7_RS24045 or WP_000486345.1)) or (WP_000486345.1 or II7_RS24045)

96. beta-ketoacyl-ACP synthase, EC 2.3.1.41
   Acetyl-ACP + H+ + Malonyl-[acyl-carrier protein] → acyl carrier protein + Acetoacetyl-ACP + CO2  (cytosol)
   Genes: II7_RS15150 and II7_RS15145

97. 3-oxoacyl-[acyl-carrier-protein] reductase (n-C4:0), EC 1.1.1.100
   Acetoacetyl-ACP + H+ + NADPH ⇌ (3R)-3-Hydroxyacyl-[acyl-carrier protein] + NADP+  (cytosol)
   Genes: II7_RS08540 or II7_RS11605 or II7_RS03995 or II7_RS20605 or II7_RS02420 or II7_RS25240 or II7_RS01250

98. 3-hydroxyacyl-[acyl-carrier-protein] dehydratase (n-C4:0), EC 4.2.1.59
   (3R)-3-Hydroxyacyl-[acyl-carrier protein] → But-2-enoyl-[acyl-carrier protein] + H2O  (cytosol)

99. enoyl-[acyl-carrier-protein] reductase (NADH) (n-C4:0), EC 1.3.1.9
   But-2-enoyl-[acyl-carrier protein] + H+ + NADH → Butyryl-ACP (n-C4:0ACP) + NAD+  (cytosol)
   Genes: II7_RS14930

100. 3-oxoacyl-[acyl-carrier-protein] synthase (n-C6:0), EC 2.3.1.41
   Butyryl-ACP (n-C4:0ACP) + H+ + Malonyl-[acyl-carrier protein] → 3-Oxohexanoyl-[acyl-carrier protein] + acyl carrier protein + CO2  (cytosol)
   Genes: II7_RS15145 and II7_RS15150

101. 3-oxoacyl-[acyl-carrier-protein] reductase (n-C6:0), EC 1.1.1.100
   3-Oxohexanoyl-[acyl-carrier protein] + H+ + NADPH ⇌ (R)-3-Hydroxyhexanoyl-[acyl-carrier protein] + NADP+  (cytosol)
   Genes: II7_RS08540 or II7_RS11605 or II7_RS20605 or II7_RS03995 or II7_RS01250 or II7_RS25240 or II7_RS02420

102. 3-hydroxyacyl-[acyl-carrier-protein] dehydratase (n-C6:0), EC 4.2.1.59
   (R)-3-Hydroxyhexanoyl-[acyl-carrier protein] → H2O + trans-Hex-2-enoyl-[acyl-carrier protein]  (cytosol)

103. enoyl-[acyl-carrier-protein] reductase (NADH) (n-C6:0), EC 1.3.1.9
   H+ + NADH + trans-Hex-2-enoyl-[acyl-carrier protein] → Hexanoyl-ACP (n-C6:0ACP) + NAD+  (cytosol)
   Genes: II7_RS14930

104. 3-oxoacyl-[acyl-carrier-protein] synthase (n-C8:0), EC 2.3.1.41
   H+ + Hexanoyl-ACP (n-C6:0ACP) + Malonyl-[acyl-carrier protein] → 3-Oxooctanoyl-[acyl-carrier protein] + acyl carrier protein + CO2  (cytosol)
   Genes: II7_RS15150 and II7_RS15145

105. 3-oxoacyl-[acyl-carrier-protein] reductase (n-C8:0), EC 1.1.1.100
   3-Oxooctanoyl-[acyl-carrier protein] + H+ + NADPH ⇌ (R)-3-Hydroxyoctanoyl-[acyl-carrier protein] + NADP+  (cytosol)
   Genes: II7_RS20605 or II7_RS03995 or II7_RS02420 or II7_RS25240 or II7_RS01250 or II7_RS08540 or II7_RS11605

106. 3-hydroxyacyl-[acyl-carrier-protein] dehydratase (n-C8:0), EC 4.2.1.59
   (R)-3-Hydroxyoctanoyl-[acyl-carrier protein] → H2O + trans-Oct-2-enoyl-[acyl-carrier protein]  (cytosol)

107. enoyl-[acyl-carrier-protein] reductase (NADH) (n-C8:0), EC 1.3.1.9
   H+ + NADH + trans-Oct-2-enoyl-[acyl-carrier protein] → NAD+ + Octanoyl-ACP (n-C8:0ACP)  (cytosol)
   Genes: II7_RS14930

108. 3-oxoacyl-[acyl-carrier-protein] synthase (n-C10:0), EC 2.3.1.41
   H+ + Malonyl-[acyl-carrier protein] + Octanoyl-ACP (n-C8:0ACP) → 3-Oxodecanoyl-[acyl-carrier protein] + acyl carrier protein + CO2  (cytosol)
   Genes: II7_RS15145 and II7_RS15150

109. 3-oxoacyl-[acyl-carrier-protein] reductase (n-C10:0), EC 1.1.1.100
   3-Oxodecanoyl-[acyl-carrier protein] + H+ + NADPH ⇌ (R)-3-Hydroxydecanoyl-[acyl-carrier protein] + NADP+  (cytosol)
   Genes: II7_RS20605 or II7_RS03995 or II7_RS01250 or II7_RS25240 or II7_RS02420 or II7_RS08540 or II7_RS11605

110. 3-hydroxyacyl-[acyl-carrier-protein] dehydratase (n-C10:0), EC 4.2.1.59
   (R)-3-Hydroxydecanoyl-[acyl-carrier protein] → H2O + trans-Dec-2-enoyl-[acyl-carrier protein]  (cytosol)

111. enoyl-[acyl-carrier-protein] reductase (NADH) (n-C10:0), EC 1.3.1.9
   H+ + NADH + trans-Dec-2-enoyl-[acyl-carrier protein] → Decanoyl-ACP (n-C10:0ACP) + NAD+  (cytosol)
   Genes: II7_RS14930

112. 3-oxoacyl-[acyl-carrier-protein] synthase (n-C12:0), EC 2.3.1.41
   Decanoyl-ACP (n-C10:0ACP) + H+ + Malonyl-[acyl-carrier protein] → 3-Oxododecanoyl-[acyl-carrier protein] + acyl carrier protein + CO2  (cytosol)
   Genes: II7_RS15145 and II7_RS15150

113. 3-oxoacyl-[acyl-carrier-protein] reductase (n-C12:0), EC 1.1.1.100
   3-Oxododecanoyl-[acyl-carrier protein] + H+ + NADPH ⇌ (R)-3-Hydroxydodecanoyl-[acyl-carrier protein] + NADP+  (cytosol)
   Genes: II7_RS08540 or II7_RS11605 or II7_RS03995 or II7_RS20605 or II7_RS02420 or II7_RS25240 or II7_RS01250

114. 3-hydroxyacyl-[acyl-carrier-protein] dehydratase (n-C12:0), EC 4.2.1.59
   (R)-3-Hydroxydodecanoyl-[acyl-carrier protein] → H2O + trans-Dodec-2-enoyl-[acyl-carrier protein]  (cytosol)

115. enoyl-[acyl-carrier-protein] reductase (NADH) (n-C12:0), EC 1.3.1.9
   H+ + NADH + trans-Dodec-2-enoyl-[acyl-carrier protein] → Dodecanoyl-ACP (n-C12:0ACP) + NAD+  (cytosol)
   Genes: II7_RS14930

116. 3-oxoacyl-[acyl-carrier-protein] synthase (n-C14:0), EC 2.3.1.41
   Dodecanoyl-ACP (n-C12:0ACP) + H+ + Malonyl-[acyl-carrier protein] → 3-Oxotetradecanoyl-[acyl-carrier protein] + acyl carrier protein + CO2  (cytosol)
   Genes: II7_RS15145 and II7_RS15150

117. 3-oxoacyl-[acyl-carrier-protein] reductase (n-C14:0), EC 1.1.1.100
   3-Oxotetradecanoyl-[acyl-carrier protein] + H+ + NADPH ⇌ (R)-3-Hydroxytetradecanoyl-[acyl-carrier protein] + NADP+  (cytosol)
   Genes: II7_RS11605 or II7_RS08540 or II7_RS02420 or II7_RS25240 or II7_RS01250 or II7_RS03995 or II7_RS20605

118. 3-hydroxyacyl-[acyl-carrier-protein] dehydratase (n-C14:0), EC 4.2.1.59
   (R)-3-Hydroxytetradecanoyl-[acyl-carrier protein] → H2O + trans-Tetradec-2-enoyl-[acyl-carrier protein]  (cytosol)

119. enoyl-[acyl-carrier-protein] reductase (NADH) (n-C14:0), EC 1.3.1.9
   H+ + NADH + trans-Tetradec-2-enoyl-[acyl-carrier protein] → Myristoyl-ACP (n-C14:0ACP) + NAD+  (cytosol)
   Genes: II7_RS14930

120. 3-oxoacyl-[acyl-carrier-protein] synthase (n-C16:0), EC 2.3.1.41
   H+ + Malonyl-[acyl-carrier protein] + Myristoyl-ACP (n-C14:0ACP) → 3-Oxohexadecanoyl-[acyl-carrier protein] + acyl carrier protein + CO2  (cytosol)
   Genes: II7_RS15145 and II7_RS15150

121. 3-oxoacyl-[acyl-carrier-protein] reductase (n-C16:0), EC 1.1.1.100
   3-Oxohexadecanoyl-[acyl-carrier protein] + H+ + NADPH ⇌ R-3-hydroxypalmitoyl-[acyl-carrier protein] + NADP+  (cytosol)
   Genes: II7_RS25240 or II7_RS02420 or II7_RS01250 or II7_RS03995 or II7_RS20605 or II7_RS08540 or II7_RS11605

122. 3-hydroxyacyl-[acyl-carrier-protein] dehydratase (n-C16:0), EC 4.2.1.59
   R-3-hydroxypalmitoyl-[acyl-carrier protein] → H2O + trans-Hexadec-2-enoyl-[acyl-carrier protein]  (cytosol)

123. enoyl-[acyl-carrier-protein] reductase (NADH) (n-C16:0), EC 1.3.1.9
   H+ + NADH + trans-Hexadec-2-enoyl-[acyl-carrier protein] → NAD+ + Palmitoyl-ACP (n-C16:0ACP)  (cytosol)
   Genes: II7_RS14930

124. 3-oxoacyl-[acyl-carrier-protein] synthase (n-C18:0), EC 2.3.1.41
   H+ + Malonyl-[acyl-carrier protein] + Palmitoyl-ACP (n-C16:0ACP) → 3-Oxooctadecanoyl-[acyl-carrier protein] + acyl carrier protein + CO2  (cytosol)
   Genes: II7_RS15150 and II7_RS15145

125. 3-oxoacyl-[acyl-carrier-protein] reductase (n-C18:0), EC 1.1.1.100
   3-Oxooctadecanoyl-[acyl-carrier protein] + H+ + NADPH ⇌ (R)-3-Hydroxyoctadecanoyl-[acyl-carrier protein] + NADP+  (cytosol)
   Genes: II7_RS03995 or II7_RS20605 or II7_RS25240 or II7_RS01250 or II7_RS02420 or II7_RS11605 or II7_RS08540

126. 3-hydroxyacyl-[acyl-carrier-protein] dehydratase (n-C18:0), EC 4.2.1.59
   (R)-3-Hydroxyoctadecanoyl-[acyl-carrier protein] → H2O + trans-octadec-2-enoyl-[acyl-carrier protein]  (cytosol)

127. enoyl-[acyl-carrier-protein] reductase (NADH) (n-C18:0), EC 1.3.1.9
   H+ + NADH + trans-octadec-2-enoyl-[acyl-carrier protein] → NAD+ + Octadecanoyl-ACP (n-C18:0ACP)  (cytosol)
   Genes: II7_RS14930

128. Palmitoyl Coenzyme A Hydrolase
   docosanoylcoa + H2O ⇌ CoA + Behenic acid + H+  (cytosol)
   Genes: II7_RS22000 or WP_000053341.1

129. Palmitoyl Coenzyme A Hydrolase, EC 3.1.2.2
   H2O + tetracosanoyl-CoA (n-C24:0CoA) ⇌ CoA + H+ + lignocerate  (cytosol)
   Genes: II7_RS22000 or WP_000053341.1

130. RE3237
   H2O + nervonyl coenzyme A ⇌ CoA + H+ + nervonate  (cytosol)
   Genes: WP_000053341.1 or II7_RS22000

131. RE3238
   11-cis-eicosenoyl-CoA + H2O ⇌ Eicosenoic acid + CoA + H+  (cytosol)
   Genes: WP_000053341.1 or II7_RS22000

132. RE3239
   cis-13-docosenoyl-CoA + H2O ⇌ CoA + docosenoic acid (C22:1) + H+  (cytosol)
   Genes: II7_RS22000 or WP_000053341.1

Genes: II7_RS20605, II7_RS03995, II7_RS01250, II7_RS25240, II7_RS02420, II7_RS08540, II7_RS11605, II7_RS15145, II7_RS15150, II7_RS14930, WP_000454172.1, II7_RS20110, WP_000911295.1, WP_000914181.1, WP_000025005.1, II7_RS16450, WP_001067916.1, II7_RS14495, WP_000939790.1, II7_RS24045, II7_RS03605, WP_000980169.1, WP_001055180.1, II7_RS22300, WP_000281994.1, WP_000414713.1, II7_RS26220, II7_RS20120, II7_RS15570, II7_RS04615, II7_RS16530, II7_RS09050, WP_000486345.1, II7_RS22000, WP_000053341.1

Subsystem: Fatty acid synthesis